Methionine and cysteine metabolism in Leuconostoc gelidum JB7
Subsystem of AGORA2 Leuconostoc gelidum JB7, a genome-scale metabolic model of Leuconostoc gelidum JB7, version 2.01. It holds 19 reactions and 19 genes.
Reactions are grouped by the subsystem they have in other AGORA2 strains.

1. homoserine O-succinyltransferase (HSST), EC 2.3.1.46
   L-homoserine + Succinyl-CoA -> Coenzyme A + O-Succinyl-L-homoserine  (cytoplasm)
   Genes: 1229756.3.374.peg

2. O-succinylhomoserine lyase reversible (SHSL1r), EC 4.2.99.9
   L-cysteine + O-Succinyl-L-homoserine <-> L-cystathionine + proton + Succinate  (cytoplasm)
   Genes: 1229756.3.peg.375

3. Cystathionine G-Lyase (CYSTGL), EC 4.4.1.1
   L-cystathionine + Water -> 2-Oxobutanoate + L-cysteine + Ammonium  (cytoplasm)
   Genes: g.25724.CDS.143

4. Cysteine Desulfhydrase (CYSDS), EC 4.4.1.1
   L-cysteine + Water -> Hydrogen sulfide + Ammonium + Pyruvate  (cytoplasm)
   Genes: g.25724.CDS.143 or g.25724.CDS.632

5. cysteine synthase (CYSS), EC 2.5.1.47
   O-Acetyl-L-serine + Hydrogen sulfide -> Acetate + L-cysteine + proton  (cytoplasm)
   Genes: 1229756.3.138_8.peg

6. O-Acetyl-L-homoserine succinate-lyase (adding cysteine) (METB1), EC 2.5.1.48
   O-Acetyl-L-homoserine + L-cysteine -> Acetate + L-cystathionine + proton  (cytoplasm)
   Genes: 1229756.3.375.peg

7. cystathionine b-lyase (CYSTL), EC 4.4.1.8
   L-cystathionine + Water -> L-homocysteine + Ammonium + Pyruvate  (cytoplasm)
   Genes: 1229756.3.376_18.peg

8. Cystathionine Beta-Synthase (CYSTS), EC 4.2.1.22
   L-homocysteine + L-serine -> L-cystathionine + Water  (cytoplasm)
   Genes: 1229756.3.138_8.peg

9. homocysteine S-methyltransferase (HCYSMT), EC 2.1.1.10
   S-Adenosyl-L-methionine + L-homocysteine -> S-Adenosyl-L-homocysteine + proton + L-methionine  (cytoplasm)
   Genes: 1229756.3.1254.peg

10. S-adenosylhomocysteine nucleosidase reversible (AHCYSNS_r), EC 3.2.2.9
   S-Adenosyl-L-homocysteine + Water <-> Adenine + S-Ribosyl-L-homocysteine  (cytoplasm)
   Genes: g.25724.CDS.529 and g.25724.CDS.529

11. S-ribosylhomocysteine cleavage enzyme (RHCCE), EC 4.4.1.21
   S-Ribosyl-L-homocysteine -> 4,5-dihydroxy-2,3-pentanedione + L-homocysteine  (cytoplasm)
   Genes: g.25724.CDS.48

12. Homocysteine Methyltransferase (HCYSMT2), EC 2.1.1.10
   L-homocysteine + S-Methyl-L-methionine -> proton + 2 L-methionine  (cytoplasm)
   Genes: g.25724.CDS.1457

13. Methionine Adenosyltransferase (METAT), EC 2.5.1.6
   ATP + Water + L-methionine -> S-Adenosyl-L-methionine + hydrogenphosphate + Diphosphate  (cytoplasm)
   Genes: g.25724.CDS.813

14. L-methionine-S-oxide reductase, reversible (METSOXR1r), EC 1.8.4.13, 1.8.4.14
   L-Methionine Sulfoxide + Reduced thioredoxin <-> Water + L-methionine + Oxidized thioredoxin  (cytoplasm)
   Genes: g.25724.CDS.1634 or g.25724.CDS.420

15. O-succinylhomoserine lyase (H2S), irreversible (SHSL2), EC 4.2.99.9
   Hydrogen sulfide + O-Succinyl-L-homoserine -> proton + L-homocysteine + Succinate  (cytoplasm)
   Genes: 1229756.3.peg.375

16. O-succinylhomoserine lyase (elimination) (SHSL4)
   Water + O-Succinyl-L-homoserine -> 2-Oxobutanoate + proton + Ammonium + Succinate  (cytoplasm)
   Genes: g.25724.CDS.297

17. 3-Mercaptolactate:NAD+ Oxidoreductase (MCLOR), EC 1.1.1.27
   3-Mercaptolactate + Nicotinamide adenine dinucleotide <-> proton + 3-mercaptopyruvate + Nicotinamide adenine dinucleotide - reduced  (cytoplasm)
   Genes: g.25724.CDS.945

18. Serine acetyltransferase (EC 2.3.1.30) (SERATi)
   Acetyl-CoA + L-serine -> O-Acetyl-L-serine + Coenzyme A  (cytoplasm)
   Genes: 1229756.3.140_1.peg or 1229756.3.727_3.peg

19. 2-keto-4-methylthiobutyrate transamination (UNK3), EC 2.6.1.5, 2.6.1.57
   2-keto-4-methylthiobutyrate + L-glutamate -> 2-Oxoglutarate + L-methionine  (cytoplasm)
   Genes: g.25724.CDS.1507